YT_bin_21_pep (JianfengLiu1/Biohydrogen_GEMs_iMeta): Sulfur metabolism
Organism: an organism or community that the file does not name
4 reactions.
The model file names no subsystems; reactions are grouped by the subsystem or pathway that their identifiers have in BiGG, VMH, KEGG or MetaCyc, so a group may be only a fragment of its pathway.

1. FMNH2 dependent monooxygenase (FDMOtau)
   Reduced FMN + O2 + Taurine => Aminoacetaldehyde + FMN C17H19N4O9P + H2O + H+ + Sulfite  (cytosol)

2. Aminoacetaldehyde oxidation (ALDD31)
   Aminoacetaldehyde + H2O + NAD+ <=> Glycine + 2 H+ + NADH  (cytosol)

3. Thiosulfate Reductase (TSULR3e), EC 2.8.1.3
   Oxidized glutathione + Hydrogen sulfide + Sulfite => 2 Reduced glutathione + Thiosulfate  (cytosol)

4. Metanesulfonate reductase  NADPH2 (MSULR), EC 1.8.2.2
   Methanethiol + 3 H2O + 3 NADP+ <=> 4 H+ + Methanesulfonate + 3 NADPH  (cytosol)